A KEGG organism pathway
Organism: Synechocystis sp. PCC 6803 (Prokaryotes > Bacteria > Cyanobacteriota > Synechocystis) (part 1 of 6)
Derived from the reference map by orthology, which does not show that the pathway is active here.

Reaction sequence 1:
Step 1: Acetyl-[acyl-carrier protein] + Malonyl-[acyl-carrier protein] <=> Acetoacetyl-[acp]. Acetyl-[acyl-carrier protein] + Malonyl-[acyl-carrier protein] <=> Acetoacetyl-[acp] + CO2 + Acyl-carrier protein (R04355, EC 2.3.1.179). Catalysed by 3-oxoacyl-[acyl-carrier-protein] synthase II: fabF (sll1069), fabF (slr1332).
Step 2: Acetoacetyl-[acp] <=> (3R)-3-Hydroxybutanoyl-[acyl-carrier protein]. (3R)-3-Hydroxybutanoyl-[acyl-carrier protein] + NADP+ <=> Acetoacetyl-[acp] + NADPH + H+ (R04533, EC 1.1.1.100). Catalysed by 3-oxoacyl-[acyl-carrier protein] reductase: sll5079, fabG (slr0886).
Step 3: (3R)-3-Hydroxybutanoyl-[acyl-carrier protein] <=> But-2-enoyl-[acyl-carrier protein]. (3R)-3-Hydroxybutanoyl-[acyl-carrier protein] <=> But-2-enoyl-[acyl-carrier protein] + H2O (R04428, EC 4.2.1.59). Catalysed by 3-hydroxyacyl-[acyl-carrier-protein] dehydratase: fabZ (sll1605).
Step 4: But-2-enoyl-[acyl-carrier protein] <=> Butyryl-[acp]. Butyryl-[acp] + NAD+ <=> But-2-enoyl-[acyl-carrier protein] + NADH + H+ (R04429, EC 1.3.1.9). Catalysed by enoyl-[acyl-carrier protein] reductase I: envM (slr1051). Alternatively: Butyryl-[acp] + NADP+ <=> But-2-enoyl-[acyl-carrier protein] + NADPH + H+ (R04430, EC 1.3.1.10). Catalysed by enoyl-[acyl-carrier protein] reductase I: envM.
Step 5: Butyryl-[acp] + Malonyl-[acyl-carrier protein] <=> 3-Oxohexanoyl-[acp]. Butyryl-[acp] + Malonyl-[acyl-carrier protein] <=> 3-Oxohexanoyl-[acp] + CO2 + Acyl-carrier protein (R04952, EC 2.3.1.179). Catalysed by 3-oxoacyl-[acyl-carrier-protein] synthase II: fabF.
Step 6: 3-Oxohexanoyl-[acp] <=> (3R)-3-Hydroxyhexanoyl-[acyl-carrier protein]. (3R)-3-Hydroxyhexanoyl-[acyl-carrier protein] + NADP+ <=> 3-Oxohexanoyl-[acp] + NADPH + H+ (R04953, EC 1.1.1.100). Catalysed by 3-oxoacyl-[acyl-carrier protein] reductase: sll5079, fabG.
Step 7: (3R)-3-Hydroxyhexanoyl-[acyl-carrier protein] <=> trans-Hex-2-enoyl-[acp]. (3R)-3-Hydroxyhexanoyl-[acyl-carrier protein] <=> trans-Hex-2-enoyl-[acp] + H2O (R04954, EC 4.2.1.59). Catalysed by 3-hydroxyacyl-[acyl-carrier-protein] dehydratase: fabZ.
Step 8: trans-Hex-2-enoyl-[acp] <=> Hexanoyl-[acp]. Hexanoyl-[acp] + NAD+ <=> trans-Hex-2-enoyl-[acp] + NADH + H+ (R04955, EC 1.3.1.9). Catalysed by enoyl-[acyl-carrier protein] reductase I: envM. Alternatively: Hexanoyl-[acp] + NADP+ <=> trans-Hex-2-enoyl-[acp] + NADPH + H+ (R04956, EC 1.3.1.10). Catalysed by enoyl-[acyl-carrier protein] reductase I: envM.
Step 9: Hexanoyl-[acp] + Malonyl-[acyl-carrier protein] <=> 3-Oxooctanoyl-[acp]. Hexanoyl-[acp] + Malonyl-[acyl-carrier protein] <=> 3-Oxooctanoyl-[acp] + CO2 + Acyl-carrier protein (R04957, EC 2.3.1.179). Catalysed by 3-oxoacyl-[acyl-carrier-protein] synthase II: fabF.
Step 10: 3-Oxooctanoyl-[acp] <=> (3R)-3-Hydroxyoctanoyl-[acyl-carrier protein]. (3R)-3-Hydroxyoctanoyl-[acyl-carrier protein] + NADP+ <=> 3-Oxooctanoyl-[acp] + NADPH + H+ (R04536, EC 1.1.1.100). Catalysed by 3-oxoacyl-[acyl-carrier protein] reductase: sll5079, fabG.
Step 11: (3R)-3-Hydroxyoctanoyl-[acyl-carrier protein] <=> trans-Oct-2-enoyl-[acp]. (3R)-3-Hydroxyoctanoyl-[acyl-carrier protein] <=> trans-Oct-2-enoyl-[acp] + H2O (R04537, EC 4.2.1.59). Catalysed by 3-hydroxyacyl-[acyl-carrier-protein] dehydratase: fabZ.
Step 12: trans-Oct-2-enoyl-[acp] <=> Octanoyl-[acp]. Octanoyl-[acp] + NAD+ <=> trans-Oct-2-enoyl-[acp] + NADH + H+ (R04958, EC 1.3.1.9). Catalysed by enoyl-[acyl-carrier protein] reductase I: envM. Alternatively: Octanoyl-[acp] + NADP+ <=> trans-Oct-2-enoyl-[acp] + NADPH + H+ (R04959, EC 1.3.1.10). Catalysed by enoyl-[acyl-carrier protein] reductase I: envM.
Step 13: Octanoyl-[acp] + Malonyl-[acyl-carrier protein] <=> 3-Oxodecanoyl-[acp]. Octanoyl-[acp] + Malonyl-[acyl-carrier protein] <=> 3-Oxodecanoyl-[acp] + CO2 + Acyl-carrier protein (R04960, EC 2.3.1.179). Catalysed by 3-oxoacyl-[acyl-carrier-protein] synthase II: fabF.
Step 14: 3-Oxodecanoyl-[acp] <=> (3R)-3-Hydroxydecanoyl-[acyl-carrier protein]. (3R)-3-Hydroxydecanoyl-[acyl-carrier protein] + NADP+ <=> 3-Oxodecanoyl-[acp] + NADPH (R04534, EC 1.1.1.100). Catalysed by 3-oxoacyl-[acyl-carrier protein] reductase: sll5079, fabG.
Step 15: (3R)-3-Hydroxydecanoyl-[acyl-carrier protein] <=> trans-Dec-2-enoyl-[acp]. (3R)-3-Hydroxydecanoyl-[acyl-carrier protein] <=> trans-Dec-2-enoyl-[acp] + H2O (R04535, EC 4.2.1.59). Catalysed by 3-hydroxyacyl-[acyl-carrier-protein] dehydratase: fabZ.
Step 16: trans-Dec-2-enoyl-[acp] <=> Decanoyl-[acp]. Decanoyl-[acp] + NAD+ <=> trans-Dec-2-enoyl-[acp] + NADH + H+ (R04961, EC 1.3.1.9). Catalysed by enoyl-[acyl-carrier protein] reductase I: envM. Alternatively: Decanoyl-[acp] + NADP+ <=> trans-Dec-2-enoyl-[acp] + NADPH + H+ (R04962, EC 1.3.1.10). Catalysed by enoyl-[acyl-carrier protein] reductase I: envM.
Step 17: Decanoyl-[acp] + Malonyl-[acyl-carrier protein] <=> 3-Oxododecanoyl-[acp]. Decanoyl-[acp] + Malonyl-[acyl-carrier protein] <=> 3-Oxododecanoyl-[acp] + CO2 + Acyl-carrier protein (R04963, EC 2.3.1.179). Catalysed by 3-oxoacyl-[acyl-carrier-protein] synthase II: fabF.
Step 18: 3-Oxododecanoyl-[acp] <=> (3R)-3-Hydroxydodecanoyl-[acyl-carrier protein]. (3R)-3-Hydroxydodecanoyl-[acyl-carrier protein] + NADP+ <=> 3-Oxododecanoyl-[acp] + NADPH + H+ (R04964, EC 1.1.1.100). Catalysed by 3-oxoacyl-[acyl-carrier protein] reductase: sll5079, fabG.
Step 19: (3R)-3-Hydroxydodecanoyl-[acyl-carrier protein] <=> trans-Dodec-2-enoyl-[acp]. (3R)-3-Hydroxydodecanoyl-[acyl-carrier protein] <=> trans-Dodec-2-enoyl-[acp] + H2O (R04965, EC 4.2.1.59). Catalysed by 3-hydroxyacyl-[acyl-carrier-protein] dehydratase: fabZ.
Step 20: trans-Dodec-2-enoyl-[acp] <=> Dodecanoyl-[acyl-carrier protein]. Dodecanoyl-[acyl-carrier protein] + NAD+ <=> trans-Dodec-2-enoyl-[acp] + NADH + H+ (R04724, EC 1.3.1.9). Catalysed by enoyl-[acyl-carrier protein] reductase I: envM. Alternatively: Dodecanoyl-[acyl-carrier protein] + NADP+ <=> trans-Dodec-2-enoyl-[acp] + NADPH + H+ (R04725, EC 1.3.1.10). Catalysed by enoyl-[acyl-carrier protein] reductase I: envM.
Step 21: Dodecanoyl-[acyl-carrier protein] + Malonyl-[acyl-carrier protein] <=> 3-Oxotetradecanoyl-[acp]. Dodecanoyl-[acyl-carrier protein] + Malonyl-[acyl-carrier protein] <=> 3-Oxotetradecanoyl-[acp] + CO2 + Acyl-carrier protein (R04726, EC 2.3.1.179). Catalysed by 3-oxoacyl-[acyl-carrier-protein] synthase II: fabF.
Step 22: 3-Oxotetradecanoyl-[acp] <=> (3R)-3-Hydroxytetradecanoyl-[acyl-carrier protein]. (3R)-3-Hydroxytetradecanoyl-[acyl-carrier protein] + NADP+ <=> 3-Oxotetradecanoyl-[acp] + NADPH + H+ (R04566, EC 1.1.1.100). Catalysed by 3-oxoacyl-[acyl-carrier protein] reductase: sll5079, fabG.
Step 23: (3R)-3-Hydroxytetradecanoyl-[acyl-carrier protein] <=> trans-Tetradec-2-enoyl-[acp]. (3R)-3-Hydroxytetradecanoyl-[acyl-carrier protein] <=> trans-Tetradec-2-enoyl-[acp] + H2O (R04568, EC 4.2.1.59). Catalysed by 3-hydroxyacyl-[acyl-carrier-protein] dehydratase: fabZ.
Step 24: trans-Tetradec-2-enoyl-[acp] <=> Tetradecanoyl-[acp]. Tetradecanoyl-[acp] + NAD+ <=> trans-Tetradec-2-enoyl-[acp] + NADH + H+ (R04966, EC 1.3.1.9). Catalysed by enoyl-[acyl-carrier protein] reductase I: envM. Alternatively: Tetradecanoyl-[acp] + NADP+ <=> trans-Tetradec-2-enoyl-[acp] + NADPH + H+ (R04967, EC 1.3.1.10). Catalysed by enoyl-[acyl-carrier protein] reductase I: envM.
Step 25: Tetradecanoyl-[acp] + Malonyl-[acyl-carrier protein] <=> 3-Oxohexadecanoyl-[acp]. Tetradecanoyl-[acp] + Malonyl-[acyl-carrier protein] <=> 3-Oxohexadecanoyl-[acp] + CO2 + Acyl-carrier protein (R04968, EC 2.3.1.179). Catalysed by 3-oxoacyl-[acyl-carrier-protein] synthase II: fabF.
Step 26: 3-Oxohexadecanoyl-[acp] <=> (3R)-3-Hydroxypalmitoyl-[acyl-carrier protein]. (3R)-3-Hydroxypalmitoyl-[acyl-carrier protein] + NADP+ <=> 3-Oxohexadecanoyl-[acp] + NADPH + H+ (R04543, EC 1.1.1.100). Catalysed by 3-oxoacyl-[acyl-carrier protein] reductase: sll5079, fabG.
Step 27: (3R)-3-Hydroxypalmitoyl-[acyl-carrier protein] <=> trans-Hexadec-2-enoyl-[acp]. (3R)-3-Hydroxypalmitoyl-[acyl-carrier protein] <=> trans-Hexadec-2-enoyl-[acp] + H2O (R04544, EC 4.2.1.59). Catalysed by 3-hydroxyacyl-[acyl-carrier-protein] dehydratase: fabZ.
Step 28: trans-Hexadec-2-enoyl-[acp] <=> Hexadecanoyl-[acp]. Hexadecanoyl-[acp] + NAD+ <=> trans-Hexadec-2-enoyl-[acp] + NADH + H+ (R04969, EC 1.3.1.9). Catalysed by enoyl-[acyl-carrier protein] reductase I: envM. Alternatively: Hexadecanoyl-[acp] + NADP+ <=> trans-Hexadec-2-enoyl-[acp] + NADPH + H+ (R04970, EC 1.3.1.10). Catalysed by enoyl-[acyl-carrier protein] reductase I: envM.

Reaction sequence 2:
Step 1: CO2 + D-Ribulose 1,5-bisphosphate <=> 3-Phospho-D-glycerate. D-Ribulose 1,5-bisphosphate + CO2 + H2O <=> 2 3-Phospho-D-glycerate (R00024, EC 4.1.1.39). Catalysed by ribulose-bisphosphate carboxylase large chain: rbcL (slr0009); ribulose-bisphosphate carboxylase small chain: rbcS (slr0012).
Step 2: 3-Phospho-D-glycerate <=> 3-Phospho-D-glyceroyl phosphate. ATP + 3-Phospho-D-glycerate <=> ADP + 3-Phospho-D-glyceroyl phosphate (R01512, EC 2.7.2.3). Catalysed by phosphoglycerate kinase: pgk (slr0394).
Step 3: 3-Phospho-D-glyceroyl phosphate <=> D-Glyceraldehyde 3-phosphate. D-Glyceraldehyde 3-phosphate + Orthophosphate + NAD+ <=> 3-Phospho-D-glyceroyl phosphate + NADH + H+ (R01061, EC 1.2.1.12, 1.2.1.59). Catalysed by glyceraldehyde 3-phosphate dehydrogenase (phosphorylating): gap1 (slr0884); glyceraldehyde-3-phosphate dehydrogenase (NAD(P)+) (phosphorylating): gap2 (sll1342). Alternatively: D-Glyceraldehyde 3-phosphate + Orthophosphate + NADP+ <=> 3-Phospho-D-glyceroyl phosphate + NADPH + H+ (R01063, EC 1.2.1.59). Catalysed by glyceraldehyde-3-phosphate dehydrogenase (NAD(P)+) (phosphorylating): gap2.
Step 4: D-Glyceraldehyde 3-phosphate <=> Glycerone phosphate (R01015, EC 5.3.1.1). Catalysed by triosephosphate isomerase (TIM): tpi (slr0783).
Step 5: D-Glyceraldehyde 3-phosphate + Glycerone phosphate <=> D-Fructose 1,6-bisphosphate. D-Fructose 1,6-bisphosphate <=> Glycerone phosphate + D-Glyceraldehyde 3-phosphate (R01068, EC 4.1.2.13). Catalysed by fructose-bisphosphate aldolase, class I: fda (slr0943); fructose-bisphosphate aldolase, class II: cbbA (sll0018).
Step 6: D-Fructose 1,6-bisphosphate <=> D-Fructose 6-phosphate. D-Fructose 1,6-bisphosphate + H2O <=> D-Fructose 6-phosphate + Orthophosphate (R00762, EC 3.1.3.11). Catalysed by fructose-1,6-bisphosphatase I: fbp (slr0952); fructose-1,6-bisphosphatase II / sedoheptulose-1,7-bisphosphatase: glpX (slr2094).
Step 7: D-Fructose 6-phosphate + D-Glyceraldehyde 3-phosphate <=> D-Erythrose 4-phosphate + D-Xylulose 5-phosphate (R01067, EC 2.2.1.1). Catalysed by transketolase: tktA (sll1070).
Step 8: D-Erythrose 4-phosphate + Glycerone phosphate <=> Sedoheptulose 1,7-bisphosphate. Sedoheptulose 1,7-bisphosphate <=> Glycerone phosphate + D-Erythrose 4-phosphate (R01829, EC 4.1.2.13). Catalysed by fructose-bisphosphate aldolase, class I: fda; fructose-bisphosphate aldolase, class II: cbbA.
Step 9: From the product of step 7: D-Erythrose 4-phosphate + D-Fructose 6-phosphate <=> Sedoheptulose 7-phosphate + D-Glyceraldehyde 3-phosphate. Sedoheptulose 7-phosphate + D-Glyceraldehyde 3-phosphate <=> D-Erythrose 4-phosphate + D-Fructose 6-phosphate (R08575, EC 2.2.1.2). Catalysed by transaldolase: talB (slr1793).
Step 10: From the product of step 8: Sedoheptulose 1,7-bisphosphate <=> Sedoheptulose 7-phosphate. Sedoheptulose 1,7-bisphosphate + H2O <=> Sedoheptulose 7-phosphate + Orthophosphate (R01845, EC 3.1.3.11, 3.1.3.37). Catalysed by fructose-1,6-bisphosphatase II / sedoheptulose-1,7-bisphosphatase: glpX.
Step 11: Sedoheptulose 7-phosphate + D-Glyceraldehyde 3-phosphate <=> D-Ribose 5-phosphate + D-Xylulose 5-phosphate (R01641, EC 2.2.1.1). Catalysed by transketolase: tktA.
Step 12: D-Ribose 5-phosphate <=> D-Ribulose 5-phosphate (R01056, EC 5.3.1.6). Catalysed by ribose 5-phosphate isomerase A: rpiA (slr0194); ribose 5-phosphate isomerase B: rpiB (ssl2153).
Step 13: From the product of step 11: D-Xylulose 5-phosphate <=> D-Ribulose 5-phosphate. D-Ribulose 5-phosphate <=> D-Xylulose 5-phosphate (R01529, EC 5.1.3.1). Catalysed by ribulose-phosphate 3-epimerase: cfxE (sll0807).
Step 14: D-Ribulose 5-phosphate <=> D-Ribulose 1,5-bisphosphate. ATP + D-Ribulose 5-phosphate <=> ADP + D-Ribulose 1,5-bisphosphate (R01523, EC 2.7.1.19). Catalysed by phosphoribulokinase: prk (sll1525).

Reaction sequence 3:
Step 1: Phytyl diphosphate + Homogentisate <=> 2-Methyl-6-phytylquinol. Phytyl diphosphate + Homogentisate <=> 2-Methyl-6-phytylquinol + Diphosphate + CO2 (R07500, EC 2.5.1.115). Catalysed by homogentisate phytyltransferase / homogentisate geranylgeranyltransferase: slr1736.
Step 2: 2-Methyl-6-phytylquinol <=> 2,3-Dimethyl-5-phytylquinol. 2-Methyl-6-phytylquinol + S-Adenosyl-L-methionine <=> 2,3-Dimethyl-5-phytylquinol + S-Adenosyl-L-homocysteine (R07501, EC 2.1.1.295). Catalysed by MPBQ/MSBQ methyltransferase: sll0418.
Step 3: 2,3-Dimethyl-5-phytylquinol <=> gamma-Tocopherol (R07502, EC 5.5.1.24). Catalysed by tocopherol cyclase: slr1737.
Step 4: gamma-Tocopherol <=> alpha-Tocopherol. S-Adenosyl-L-methionine + gamma-Tocopherol <=> S-Adenosyl-L-homocysteine + alpha-Tocopherol (R07236, EC 2.1.1.95). Catalysed by tocopherol O-methyltransferase: erg6 (slr0089).
Step 5: From the product of step 1: 2-Methyl-6-phytylquinol <=> delta-Tocopherol (R07503, EC 5.5.1.24). Catalysed by tocopherol cyclase: slr1737.
Step 6: delta-Tocopherol <=> beta-Tocopherol. delta-Tocopherol + S-Adenosyl-L-methionine <=> beta-Tocopherol + S-Adenosyl-L-homocysteine (R07504, EC 2.1.1.95). Catalysed by tocopherol O-methyltransferase: erg6.
Step 7: From the substrate of step 1: Geranylgeranyl diphosphate + Homogentisate <=> 6-Geranylgeranyl-2-methylbenzene-1,4-diol. Geranylgeranyl diphosphate + Homogentisate <=> Diphosphate + 6-Geranylgeranyl-2-methylbenzene-1,4-diol + CO2 (R10708, EC 2.5.1.116). Catalysed by homogentisate phytyltransferase / homogentisate geranylgeranyltransferase: slr1736.
Step 8: 6-Geranylgeranyl-2-methylbenzene-1,4-diol <=> 6-Geranylgeranyl-2,3-dimethylbenzene-1,4-diol. S-Adenosyl-L-methionine + 6-Geranylgeranyl-2-methylbenzene-1,4-diol <=> S-Adenosyl-L-homocysteine + 6-Geranylgeranyl-2,3-dimethylbenzene-1,4-diol (R10710, EC 2.1.1.295). Catalysed by MPBQ/MSBQ methyltransferase: sll0418.
Step 9: 6-Geranylgeranyl-2,3-dimethylbenzene-1,4-diol <=> gamma-Tocotrienol. gamma-Tocotrienol <=> 6-Geranylgeranyl-2,3-dimethylbenzene-1,4-diol (R10624, EC 5.5.1.24). Catalysed by tocopherol cyclase: slr1737.
Step 10: gamma-Tocotrienol <=> alpha-Tocotrienol. S-Adenosyl-L-methionine + gamma-Tocotrienol <=> S-Adenosyl-L-homocysteine + alpha-Tocotrienol (R10491, EC 2.1.1.95). Catalysed by tocopherol O-methyltransferase: erg6.
Step 11: From the product of step 7: 6-Geranylgeranyl-2-methylbenzene-1,4-diol <=> delta-Tocotrienol. delta-Tocotrienol <=> 6-Geranylgeranyl-2-methylbenzene-1,4-diol (R10623, EC 5.5.1.24). Catalysed by tocopherol cyclase: slr1737.
Step 12: delta-Tocotrienol <=> beta-Tocotrienol. S-Adenosyl-L-methionine + delta-Tocotrienol <=> S-Adenosyl-L-homocysteine + beta-Tocotrienol (R10492, EC 2.1.1.95). Catalysed by tocopherol O-methyltransferase: erg6.

Reaction sequence 4:
Step 1: 5-Phospho-alpha-D-ribose 1-diphosphate + L-Glutamine <=> 5-Phosphoribosylamine. 5-Phosphoribosylamine + Diphosphate + L-Glutamate <=> L-Glutamine + 5-Phospho-alpha-D-ribose 1-diphosphate + H2O (R01072, EC 2.4.2.14). Catalysed by amidophosphoribosyltransferase: purF (sll0757).
Step 2: 5-Phosphoribosylamine <=> 5'-Phosphoribosylglycinamide. ATP + 5-Phosphoribosylamine + Glycine <=> ADP + Orthophosphate + 5'-Phosphoribosylglycinamide (R04144, EC 6.3.4.13). Catalysed by phosphoribosylamine---glycine ligase: purD (slr1159).
Step 3: 5'-Phosphoribosylglycinamide <=> 5'-Phosphoribosyl-N-formylglycinamide. 10-Formyltetrahydrofolate + 5'-Phosphoribosylglycinamide <=> Tetrahydrofolate + 5'-Phosphoribosyl-N-formylglycinamide (R04325, EC 2.1.2.2). Catalysed by phosphoribosylglycinamide formyltransferase 1: purN (slr0477). Alternatively: Formate + ATP + 5'-Phosphoribosylglycinamide <=> ADP + Orthophosphate + 5'-Phosphoribosyl-N-formylglycinamide (R06974, EC 6.3.1.21). Catalysed by phosphoribosylglycinamide formyltransferase 2: purT (slr0861).
Step 4: 5'-Phosphoribosyl-N-formylglycinamide <=> 2-(Formamido)-N1-(5'-phosphoribosyl)acetamidine. ATP + 5'-Phosphoribosyl-N-formylglycinamide + L-Glutamine + H2O <=> ADP + Orthophosphate + 2-(Formamido)-N1-(5'-phosphoribosyl)acetamidine + L-Glutamate (R04463, EC 6.3.5.3). Catalysed by phosphoribosylformylglycinamidine synthase subunit PurS: slr0519; phosphoribosylformylglycinamidine synthase subunit PurQ / glutaminase: purL (slr0520); phosphoribosylformylglycinamidine synthase subunit PurL: purL (sll1056).
Step 5: 2-(Formamido)-N1-(5'-phosphoribosyl)acetamidine <=> Aminoimidazole ribotide. ATP + 2-(Formamido)-N1-(5'-phosphoribosyl)acetamidine <=> ADP + Orthophosphate + Aminoimidazole ribotide (R04208, EC 6.3.3.1). Catalysed by phosphoribosylformylglycinamidine cyclo-ligase: purM (slr0838).
Step 6: Aminoimidazole ribotide <=> 5-Carboxyamino-1-(5-phospho-D-ribosyl)imidazole. ATP + Aminoimidazole ribotide + HCO3- <=> ADP + Orthophosphate + 5-Carboxyamino-1-(5-phospho-D-ribosyl)imidazole (R07404, EC 6.3.4.18). Catalysed by 5-(carboxyamino)imidazole ribonucleotide synthase: purK (sll0578).
Step 7: 5-Carboxyamino-1-(5-phospho-D-ribosyl)imidazole <=> 1-(5-Phospho-D-ribosyl)-5-amino-4-imidazolecarboxylate (R07405, EC 5.4.99.18). Catalysed by 5-(carboxyamino)imidazole ribonucleotide mutase: purE (sll0901).
Step 8: 1-(5-Phospho-D-ribosyl)-5-amino-4-imidazolecarboxylate <=> 1-(5'-Phosphoribosyl)-5-amino-4-(N-succinocarboxamide)-imidazole. ATP + 1-(5-Phospho-D-ribosyl)-5-amino-4-imidazolecarboxylate + L-Aspartate <=> ADP + Orthophosphate + 1-(5'-Phosphoribosyl)-5-amino-4-(N-succinocarboxamide)-imidazole (R04591, EC 6.3.2.6). Catalysed by phosphoribosylaminoimidazole-succinocarboxamide synthase: purC (slr1226).
Step 9: 1-(5'-Phosphoribosyl)-5-amino-4-(N-succinocarboxamide)-imidazole <=> 1-(5'-Phosphoribosyl)-5-amino-4-imidazolecarboxamide. 1-(5'-Phosphoribosyl)-5-amino-4-(N-succinocarboxamide)-imidazole <=> Fumarate + 1-(5'-Phosphoribosyl)-5-amino-4-imidazolecarboxamide (R04559, EC 4.3.2.2). Catalysed by adenylosuccinate lyase: purB (sll0421).
Step 10: 1-(5'-Phosphoribosyl)-5-amino-4-imidazolecarboxamide <=> 1-(5'-Phosphoribosyl)-5-formamido-4-imidazolecarboxamide. 10-Formyltetrahydrofolate + 1-(5'-Phosphoribosyl)-5-amino-4-imidazolecarboxamide <=> Tetrahydrofolate + 1-(5'-Phosphoribosyl)-5-formamido-4-imidazolecarboxamide (R04560, EC 2.1.2.3). Catalysed by phosphoribosylaminoimidazolecarboxamide formyltransferase / IMP cyclohydrolase: purH (slr0597).
Step 11: 1-(5'-Phosphoribosyl)-5-formamido-4-imidazolecarboxamide <=> IMP. IMP + H2O <=> 1-(5'-Phosphoribosyl)-5-formamido-4-imidazolecarboxamide (R01127, EC 3.5.4.10). Catalysed by phosphoribosylaminoimidazolecarboxamide formyltransferase / IMP cyclohydrolase: purH.

Reaction sequence 5:
Step 1: beta-D-Glucose 6-phosphate <=> D-Glucono-1,5-lactone 6-phosphate. beta-D-Glucose 6-phosphate + NADP+ <=> D-Glucono-1,5-lactone 6-phosphate + NADPH + H+ (R02736, EC 1.1.1.363, 1.1.1.49). Catalysed by glucose-6-phosphate 1-dehydrogenase: zwf (slr1843). Alternatively: beta-D-Glucose 6-phosphate + NAD+ <=> D-Glucono-1,5-lactone 6-phosphate + NADH + H+ (R10907, EC 1.1.1.363). Catalysed by glucose-6-phosphate 1-dehydrogenase: zwf.
Step 2: D-Glucono-1,5-lactone 6-phosphate <=> 6-Phospho-D-gluconate. D-Glucono-1,5-lactone 6-phosphate + H2O <=> 6-Phospho-D-gluconate (R02035, EC 3.1.1.31). Catalysed by 6-phosphogluconolactonase: devB (sll1479).
Step 3: 6-Phospho-D-gluconate <=> D-Ribulose 5-phosphate. 6-Phospho-D-gluconate + NADP+ <=> D-Ribulose 5-phosphate + CO2 + NADPH + H+ (R01528, EC 1.1.1.44). Catalysed by 6-phosphogluconate dehydrogenase: gnd (sll0329). Alternatively: 6-Phospho-D-gluconate + NAD+ <=> D-Ribulose 5-phosphate + CO2 + NADH + H+ (R10221, EC 1.1.1.343). Catalysed by 6-phosphogluconate dehydrogenase: gnd.
Step 4: D-Ribulose 5-phosphate <=> D-Xylulose 5-phosphate. Reaction R01529 (cfxE), as in step 13 of reaction sequence 2.
Step 5: From the product of step 3: D-Ribulose 5-phosphate <=> D-Ribose 5-phosphate. Reaction R01056 (rpiA, rpiB), as in step 12 of reaction sequence 2.
Step 6: D-Ribose 5-phosphate + D-Xylulose 5-phosphate <=> Sedoheptulose 7-phosphate + D-Glyceraldehyde 3-phosphate. Reaction R01641 (tktA), as in step 11 of reaction sequence 2.
Step 7: Sedoheptulose 7-phosphate + D-Glyceraldehyde 3-phosphate <=> D-Erythrose 4-phosphate + D-Fructose 6-phosphate. Reaction R08575 (talB), as in step 9 of reaction sequence 2.
Step 8: D-Erythrose 4-phosphate + D-Xylulose 5-phosphate <=> D-Fructose 6-phosphate + D-Glyceraldehyde 3-phosphate. Reaction R01067 (tktA), as in step 7 of reaction sequence 2.
Step 9: D-Fructose 6-phosphate <=> alpha-D-Glucose 6-phosphate. alpha-D-Glucose 6-phosphate <=> D-Fructose 6-phosphate (R13199, EC 5.3.1.9). Catalysed by glucose-6-phosphate isomerase: pgi (slr1349).
Step 10: alpha-D-Glucose 6-phosphate <=> beta-D-Glucose 6-phosphate (R02739, EC 5.3.1.9). Catalysed by glucose-6-phosphate isomerase: pgi.

Reaction sequence 6:
Step 1: Pyruvate <=> (S)-2-Acetolactate. (S)-2-Acetolactate + CO2 <=> 2 Pyruvate (R00226, EC 2.2.1.6). Catalysed by acetolactate synthase I/II/III large subunit: ilvB (sll1981), ilvG (slr2088); acetolactate synthase I/III small subunit: ilvN (sll0065).
Step 2: (S)-2-Acetolactate <=> 3-Hydroxy-3-methyl-2-oxobutanoic acid (R05071, EC 1.1.1.86). Catalysed by ketol-acid reductoisomerase: ilvC (sll1363).
Step 3: 3-Hydroxy-3-methyl-2-oxobutanoic acid => (R)-2,3-Dihydroxy-3-methylbutanoate. (R)-2,3-Dihydroxy-3-methylbutanoate + NADP+ <=> 3-Hydroxy-3-methyl-2-oxobutanoic acid + NADPH + H+ (R04440, EC 1.1.1.86). Catalysed by ketol-acid reductoisomerase: ilvC.
Alternative to steps 2-3: (S)-2-Acetolactate => (R)-2,3-Dihydroxy-3-methylbutanoate. (R)-2,3-Dihydroxy-3-methylbutanoate + NADP+ <=> (S)-2-Acetolactate + NADPH + H+ (R04439, EC 1.1.1.86). Catalysed by ketol-acid reductoisomerase: ilvC.
Step 4: (R)-2,3-Dihydroxy-3-methylbutanoate <=> 3-Methyl-2-oxobutanoic acid. (R)-2,3-Dihydroxy-3-methylbutanoate <=> 3-Methyl-2-oxobutanoic acid + H2O (R04441, EC 4.2.1.9). Catalysed by dihydroxy-acid dehydratase: ilvD (slr0452).
Step 5: 3-Methyl-2-oxobutanoic acid <=> L-Valine. L-Valine + 2-Oxoglutarate <=> 3-Methyl-2-oxobutanoic acid + L-Glutamate (R01214, EC 2.6.1.42). Catalysed by branched-chain amino acid aminotransferase: ilvE (slr0032).
Step 6: New starting compound: 2-Oxobutanoate <=> (S)-2-Aceto-2-hydroxybutanoate. Pyruvate + 2-Oxobutanoate <=> (S)-2-Aceto-2-hydroxybutanoate + CO2 (R08648, EC 2.2.1.6). Catalysed by acetolactate synthase I/II/III large subunit: ilvB, ilvG; acetolactate synthase I/III small subunit: ilvN.
Step 7: (S)-2-Aceto-2-hydroxybutanoate <=> (R)-3-Hydroxy-3-methyl-2-oxopentanoate (R05069, EC 1.1.1.86). Catalysed by ketol-acid reductoisomerase: ilvC.
Step 8: (R)-3-Hydroxy-3-methyl-2-oxopentanoate => (R)-2,3-Dihydroxy-3-methylpentanoate. (R)-2,3-Dihydroxy-3-methylpentanoate + NADP+ <=> (R)-3-Hydroxy-3-methyl-2-oxopentanoate + NADPH + H+ (R05068, EC 1.1.1.86). Catalysed by ketol-acid reductoisomerase: ilvC.
Step 9: (R)-2,3-Dihydroxy-3-methylpentanoate <=> (S)-3-Methyl-2-oxopentanoic acid. (R)-2,3-Dihydroxy-3-methylpentanoate <=> (S)-3-Methyl-2-oxopentanoic acid + H2O (R05070, EC 4.2.1.9). Catalysed by dihydroxy-acid dehydratase: ilvD.
Step 10: (S)-3-Methyl-2-oxopentanoic acid <=> L-Isoleucine. L-Isoleucine + 2-Oxoglutarate <=> (S)-3-Methyl-2-oxopentanoic acid + L-Glutamate (R02199, EC 2.6.1.42). Catalysed by branched-chain amino acid aminotransferase: ilvE.

Reaction sequence 7:
Step 1: alpha-D-Glucose <=> alpha-D-Glucose 6-phosphate. ATP + alpha-D-Glucose <=> ADP + alpha-D-Glucose 6-phosphate (R01786, EC 2.7.1.2). Catalysed by glucokinase: glk (sll0593); glucokinase: xylR (slr0329).
Step 2: alpha-D-Glucose 6-phosphate <=> D-Fructose 6-phosphate. Reaction R13199 (pgi), as in step 9 of reaction sequence 5.
Step 3: D-Fructose 6-phosphate <=> D-Fructose 1,6-bisphosphate. ATP + D-Fructose 6-phosphate <=> ADP + D-Fructose 1,6-bisphosphate (R00756, EC 2.7.1.11). Catalysed by ATP-dependent phosphofructokinase / diphosphate-dependent phosphofructokinase: pfkA (sll0745), pfkA (sll1196).
Step 4: D-Fructose 1,6-bisphosphate <=> Glycerone phosphate + D-Glyceraldehyde 3-phosphate. Reaction R01068 (fda, cbbA), as in step 5 of reaction sequence 2.
Step 5: Glycerone phosphate <=> D-Glyceraldehyde 3-phosphate. Reaction R01015 (tpi), as in step 4 of reaction sequence 2.
Step 6: D-Glyceraldehyde 3-phosphate <=> 3-Phospho-D-glyceroyl phosphate. Reaction R01061 (gap1, gap2), as in step 3 of reaction sequence 2. Alternatively: Reaction R01063 (gap2), as in step 3 of reaction sequence 2.
Step 7: 3-Phospho-D-glyceroyl phosphate <=> 3-Phospho-D-glycerate. Reaction R01512 (pgk), as in step 2 of reaction sequence 2.
Step 8: 3-Phospho-D-glycerate <=> 2-Phospho-D-glycerate. 2-Phospho-D-glycerate <=> 3-Phospho-D-glycerate (R01518, EC 5.4.2.12). Catalysed by 2,3-bisphosphoglycerate-independent phosphoglycerate mutase: yibO (slr1945).
Step 9: 2-Phospho-D-glycerate <=> Phosphoenolpyruvate. 2-Phospho-D-glycerate <=> Phosphoenolpyruvate + H2O (R00658, EC 4.2.1.11). Catalysed by enolase 1/2/3: eno (slr0752).
Step 10: Phosphoenolpyruvate <=> Pyruvate. ATP + Pyruvate <=> ADP + Phosphoenolpyruvate (R00200, EC 2.7.1.40). Catalysed by pyruvate kinase: pykF (sll0587), pykF (sll1275).

Reaction sequence 8:
Step 1: L-Glutamate <=> L-Glutamyl-tRNA(Glu). tRNA(Glu) + L-Glutamate + ATP <=> L-Glutamyl-tRNA(Glu) + Diphosphate + AMP (R05578, EC 6.1.1.17). Catalysed by glutamyl-tRNA synthetase: gltX (sll0179).
Step 2: L-Glutamyl-tRNA(Glu) <=> (S)-4-Amino-5-oxopentanoate. L-Glutamyl-tRNA(Glu) + NADPH + H+ <=> (S)-4-Amino-5-oxopentanoate + tRNA(Glu) + NADP+ (R04109, EC 1.2.1.70). Catalysed by glutamyl-tRNA reductase: hemA (slr1808).
Step 3: (S)-4-Amino-5-oxopentanoate <=> 5-Aminolevulinate. 5-Aminolevulinate <=> (S)-4-Amino-5-oxopentanoate (R02272, EC 5.4.3.8). Catalysed by glutamate-1-semialdehyde 2,1-aminomutase: hemL (sll0017).
Step 4: 5-Aminolevulinate <=> Porphobilinogen. 2 5-Aminolevulinate <=> Porphobilinogen + 2 H2O (R00036, EC 4.2.1.24). Catalysed by porphobilinogen synthase: hemB (sll1994).
Step 5: Porphobilinogen <=> Hydroxymethylbilane. 4 Porphobilinogen + H2O <=> Hydroxymethylbilane + 4 Ammonia (R00084, EC 2.5.1.61). Catalysed by hydroxymethylbilane synthase: hemC (slr1887).
Step 6: Hydroxymethylbilane <=> Uroporphyrinogen III. Hydroxymethylbilane <=> Uroporphyrinogen III + H2O (R03165, EC 4.2.1.75). Catalysed by uroporphyrinogen III methyltransferase / synthase: hemD (sll0166).
Step 7: Uroporphyrinogen III <=> Coproporphyrinogen III. Uroporphyrinogen III <=> Coproporphyrinogen III + 4 CO2 (R03197, EC 4.1.1.37). Catalysed by uroporphyrinogen decarboxylase: hemE (slr0536).
Step 8: Coproporphyrinogen III <=> Protoporphyrinogen IX. Coproporphyrinogen III + Oxygen <=> Protoporphyrinogen IX + 2 CO2 + 2 H2O (R03220, EC 1.3.3.3). Catalysed by coproporphyrinogen III oxidase: hemF (sll1185). Alternatively: Coproporphyrinogen III + 2 S-Adenosyl-L-methionine <=> Protoporphyrinogen IX + 2 CO2 + 2 L-Methionine + 2 5'-Deoxyadenosine (R06895, EC 1.3.98.3). Catalysed by oxygen-independent coproporphyrinogen III oxidase: hemN (sll1876).
Step 9: Protoporphyrinogen IX <=> Protoporphyrin. Protoporphyrinogen IX + 3 Acceptor <=> Protoporphyrin + 3 Reduced acceptor (R12605, EC 1.3.99.-). Catalysed by protoporphyrinogen IX oxidase: slr1790.
Step 10: Protoporphyrin <=> Heme. Protoporphyrin + Fe2+ <=> Heme + 2 H+ (R00310, EC 4.98.1.1). Catalysed by protoporphyrin/coproporphyrin ferrochelatase: hemH (slr0839).

Reaction sequence 9 (genes listed for only part of it):
Step 1: Geranylgeranyl diphosphate <=> Prephytoene diphosphate. 2 Geranylgeranyl diphosphate <=> Diphosphate + Prephytoene diphosphate (R02065, EC 2.5.1.32). Catalysed by 15-cis-phytoene synthase: pys (slr1255).
Step 2: Prephytoene diphosphate <=> 15-cis-Phytoene. Prephytoene diphosphate <=> Diphosphate + 15-cis-Phytoene (R04218, EC 2.5.1.32). Catalysed by 15-cis-phytoene synthase: pys.
Step 3: 15-cis-Phytoene <=> 15,9'-dicis-Phytofluene. 15-cis-Phytoene + Plastoquinone <=> 15,9'-dicis-Phytofluene + Plastoquinol (R09653, EC 1.3.5.5). Catalysed by 15-cis-phytoene desaturase: pds (slr1254).
Step 4: 15,9'-dicis-Phytofluene <=> 9,15,9'-tricis-zeta-Carotene. 15,9'-dicis-Phytofluene + Plastoquinone <=> 9,15,9'-tricis-zeta-Carotene + Plastoquinol (R09654, EC 1.3.5.5). Catalysed by 15-cis-phytoene desaturase: pds.
Step 5: 9,15,9'-tricis-zeta-Carotene <=> 9,9'-dicis-zeta-Carotene (R09655, EC 5.2.1.12). Catalysed by zeta-carotene isomerase: slr1599.
Step 6: 9,9'-dicis-zeta-Carotene <=> 7,9,9'-tricis-Neurosporene. 9,9'-dicis-zeta-Carotene + Quinone <=> 7,9,9'-tricis-Neurosporene + Hydroquinone (R09656, EC 1.3.5.6). Catalysed by zeta-carotene desaturase: crtQ (slr0940).
Step 7: 7,9,9'-tricis-Neurosporene <=> 7,9,7',9'-tetracis-Lycopene. 7,9,9'-tricis-Neurosporene + Quinone <=> 7,9,7',9'-tetracis-Lycopene + Hydroquinone (R09658, EC 1.3.5.6). Catalysed by zeta-carotene desaturase: crtQ.
Step 8: 7,9,7',9'-tetracis-Lycopene <=> Lycopene (R07512, EC 5.2.1.13). Catalysed by prolycopene isomerase: sll0033.
Step 9: From the product of step 2: 15-cis-Phytoene <=> all-trans-Phytofluene. Reaction R09692. No gene is listed for this step.
Step 10: all-trans-Phytofluene <=> all-trans-zeta-Carotene. all-trans-Phytofluene + Acceptor <=> all-trans-zeta-Carotene + Reduced acceptor (R04787, EC 1.3.5.5). Catalysed by 15-cis-phytoene desaturase: pds.
Step 11: all-trans-zeta-Carotene <=> all-trans-Neurosporene. all-trans-zeta-Carotene + Reduced acceptor + Oxygen <=> all-trans-Neurosporene + 2 H2O + Acceptor (R04798, EC 1.3.5.6). Catalysed by zeta-carotene desaturase: crtQ.
Step 12: all-trans-Neurosporene <=> Lycopene. all-trans-Neurosporene + Reduced acceptor + Oxygen <=> Lycopene + Acceptor + 2 H2O (R04800, EC 1.3.5.6). Catalysed by zeta-carotene desaturase: crtQ.

Reaction sequence 10:
Step 1: D-Glyceraldehyde 3-phosphate + Pyruvate <=> 1-Deoxy-D-xylulose 5-phosphate. Pyruvate + D-Glyceraldehyde 3-phosphate <=> 1-Deoxy-D-xylulose 5-phosphate + CO2 (R05636, EC 2.2.1.7). Catalysed by 1-deoxy-D-xylulose-5-phosphate synthase: sll1945.
Step 2: 1-Deoxy-D-xylulose 5-phosphate <=> 2-C-Methyl-D-erythritol 4-phosphate. 2-C-Methyl-D-erythritol 4-phosphate + NADP+ <=> 1-Deoxy-D-xylulose 5-phosphate + NADPH + H+ (R05688, EC 1.1.1.267). Catalysed by 1-deoxy-D-xylulose-5-phosphate reductoisomerase: sll0019.
Step 3: 2-C-Methyl-D-erythritol 4-phosphate <=> 4-(Cytidine 5'-diphospho)-2-C-methyl-D-erythritol. 2-C-Methyl-D-erythritol 4-phosphate + CTP <=> 4-(Cytidine 5'-diphospho)-2-C-methyl-D-erythritol + Diphosphate (R05633, EC 2.7.7.60). Catalysed by 2-C-methyl-D-erythritol 4-phosphate cytidylyltransferase: slr0951.
Step 4: 4-(Cytidine 5'-diphospho)-2-C-methyl-D-erythritol <=> 2-Phospho-4-(cytidine 5'-diphospho)-2-C-methyl-D-erythritol. 4-(Cytidine 5'-diphospho)-2-C-methyl-D-erythritol + ATP <=> 2-Phospho-4-(cytidine 5'-diphospho)-2-C-methyl-D-erythritol + ADP (R05634, EC 2.7.1.148). Catalysed by 4-diphosphocytidyl-2-C-methyl-D-erythritol kinase: sll0711.
Step 5: 2-Phospho-4-(cytidine 5'-diphospho)-2-C-methyl-D-erythritol <=> 2-C-Methyl-D-erythritol 2,4-cyclodiphosphate. 2-Phospho-4-(cytidine 5'-diphospho)-2-C-methyl-D-erythritol <=> 2-C-Methyl-D-erythritol 2,4-cyclodiphosphate + CMP (R05637, EC 4.6.1.12). Catalysed by 2-C-methyl-D-erythritol 2,4-cyclodiphosphate synthase: slr1542.

This pathway is Metabolic pathways - Synechocystis sp. PCC 6803.
KEGG pathway syn01100
Class: Pathway map
